AGORA2 Escherichia coli O104 H4 str 11 3677: Aminosugar metabolism
Organism: Escherichia coli O104 H4 str 11 3677
20 reactions and 36 genes.

reaction | equation | compartment | EC | gene rule | PMID
AHEXASE3: Hexosaminidase | N,N-diacetylchitobiose + Water <=> 2 N-acetyl-D-glucosamine | cytosol | 3.2.1.52 | WP_000529331.1 | -
G4E: UDPglucosamine 4-epimerase | UDP-glucosamine <=> UDP-galactosamine | cytosol | - | WP_001265438.1 or EUFG_RS11890 or EUFG_RS20115 | -
HEX10: Hexokinase (D-Glucosamine:ATP) | ATP + D-Glucosamine => ADP + D-Glucosamine 6-phosphate + proton | cytosol | 2.7.1.1, 2.7.1.8 | WP_001208134.1 or EUFG_RS11300 | -
G6PDA: Glucosamine-6-Phosphate Deaminase | D-Glucosamine 6-phosphate + Water => D-Fructose 6-phosphate + Ammonium | cytosol | 3.5.99.6 | WP_000766907.1 or WP_001237072.1 or EUFG_RS20480 | -
GF6PTA: Glutamine-Fructose-6-Phosphate Transaminase | D-Fructose 6-phosphate + L-glutamine => D-Glucosamine 6-phosphate + L-glutamate | cytosol | 2.6.1.16 | 1048334.3.4752.peg | -
ACGAMPM: Phosphoacetylglucosamine Mutase | N-acetyl-D-glucosamine 6-phosphate(2-) <=> N-Acetyl-D-glucosamine 1-phosphate | cytosol | 5.4.2.3 | WP_000090635.1 or WP_000816471.1 or EUFG_RS23800 | -
UAGDP: UDP-N-Acetylglucosamine Diphosphorylase | N-Acetyl-D-glucosamine 1-phosphate + proton + UTP => Diphosphate + UDP-N-acetyl-alpha-D-glucosamine(2-) | cytosol | 2.7.7.23 | 1048334.3.4753_5_4.peg | -
UAG2E: UDP-N-acetylglucosamine 2-epimerase | UDP-N-acetyl-alpha-D-glucosamine(2-) <=> UDP-N-acetyl-D-mannosamine | cytosol | 5.1.3.14 | EUFG_RS02585 or EUFG_RS11915 | -
UACMAMO: UDP-N-acetyl-D-mannosamine oxidoreductase | Water + 2 Nicotinamide adenine dinucleotide + UDP-N-acetyl-D-mannosamine => 3 proton + 2 Nicotinamide adenine dinucleotide - reduced + UDP-N-acetyl-D-mannosaminouronate | cytosol | 1.1.1.336 | EUFG_RS02580 or WP_000006625.1 | -
UAG2EMA: UDP-N-acetyl-D-glucosamine 2-epimerase (Hydrolysis) | Water + UDP-N-acetyl-alpha-D-glucosamine(2-) <=> N-acetyl-D-mannosamine + proton + UDP | cytosol | 3.2.1.183, 5.1.3.14, 5.1.3.7 | EUFG_RS02585 or EUFG_RS11915 | -
ACNAMS: N-acetylneuraminate synthase | N-acetyl-D-mannosamine + Water + Phosphoenolpyruvate => N-acetylneuraminate + hydrogenphosphate | cytosol | 2.5.1.56, 4.1.3.19 | EUFG_RS11905 or WP_001034031.1 | -
ACNML: N-Acetylneuraminate lyase | N-acetylneuraminate => N-acetyl-D-mannosamine + Pyruvate | cytosol | 4.1.3.3 | (WP_000224714.1 or EUFG_RS05725) or (EUFG_RS05725 or WP_000224714.1) | -
AMANK: N-Acetyl-D-Mannosamine Kinase | N-acetyl-D-mannosamine + ATP => N-acetyl-D-mannosamine 6-phosphate(2-) + ADP + proton | cytosol | 2.7.1.60 | EUFG_RS05740 or WP_000209017.1 | -
AMANAPEr: N-acetylmannosamine 6-phosphate epimerase | N-acetyl-D-mannosamine 6-phosphate(2-) <=> N-acetyl-D-glucosamine 6-phosphate(2-) | cytosol | 5.1.3.9 | WP_000859648.1 or EUFG_RS05735 or EUFG_RS24315 | -
AGDC: N-Acetylglucosamine-6-Phosphate Deacetylase | N-acetyl-D-glucosamine 6-phosphate(2-) + Water => Acetate + D-Glucosamine 6-phosphate | cytosol | 3.5.1.25 | WP_000271147.1 or WP_001307408.1 or EUFG_RS20485 | -
AMAPH: N-Acetyl-D-mannosamine 6-phosphate hydrolase | N-acetyl-D-mannosamine + hydrogenphosphate <=> N-acetyl-D-mannosamine 6-phosphate(2-) + Water | cytosol | - | WP_001299673.1 | -
CMPSAS: CMP Sialic Acid Synthase | N-acetylneuraminate + CTP => CMP-N-acetyl-beta-neuraminate(2-) + Diphosphate | cytosol | 2.7.7.43 | EUFG_RS11910 | -
UAG4E: UDP-N-Acetylglucosamine 4-Epimerase | UDP-N-acetyl-alpha-D-glucosamine(2-) <=> UDP-N-acetyl-D-galactosamine(2-) | cytosol | 5.1.3.7 | EUFG_RS20115 or (WP_001265438.1 or EUFG_RS11890 or EUFG_RS20115) | -
UAGAAT: UDP-N-acetylglucosamine acyltransferase | (R)-3-Hydroxytetradecanoyl-[acyl-carrier protein] + UDP-N-acetyl-alpha-D-glucosamine(2-) <=> acyl carrier protein + UDP-3-O-(3-hydroxytetradecanoyl)-N-acetylglucosamine | cytosol | 2.3.1.129 | WP_000565966.1 or EUFG_RS22860 | -
UAGCVT_r: UDP-N-acetylglucosamine 1-carboxyvinyltransferase (EC 2.5.1.7) | Phosphoenolpyruvate + UDP-N-acetyl-alpha-D-glucosamine(2-) <=> hydrogenphosphate + UDP-N-acetyl-3-O-(1-carboxyvinyl)-D-glucosamine | cytosol | 2.5.1.7 | WP_000357259.1 or EUFG_RS05880 | -

Genes: WP_000090635.1, WP_000816471.1, EUFG_RS23800, EUFG_RS11905, WP_001034031.1, WP_000224714.1, EUFG_RS05725, WP_000271147.1, WP_001307408.1, EUFG_RS20485, WP_000529331.1, WP_000859648.1, EUFG_RS05735, EUFG_RS24315, EUFG_RS05740, WP_000209017.1, WP_001299673.1, EUFG_RS11910, WP_001265438.1, EUFG_RS11890, EUFG_RS20115, WP_000766907.1, WP_001237072.1, EUFG_RS20480, 1048334.3.4752.peg, WP_001208134.1, EUFG_RS11300, EUFG_RS02580, WP_000006625.1, EUFG_RS02585, EUFG_RS11915, WP_000565966.1, EUFG_RS22860, WP_000357259.1, EUFG_RS05880, 1048334.3.4753_5_4.peg